Selenocompound metabolism - Rhizobium sp. BT03
KEGG pathway rhiz00450
Organism: Rhizobium sp. BT03 (Prokaryotes > Bacteria > Alphaproteobacteria > Rhizobium)
The steps and any description are KEGG's general ones. This genome's genes are matched to them by orthology.
Only part of this genome's gene assignments is listed here.
Class: Metabolism > Metabolism of other amino acids

Reactions:
  L-Selenocysteine => L-Alanine + Hydrogen selenide. L-Selenocysteine + Reduced acceptor <=> Hydrogen selenide + L-Alanine + Acceptor (R03599, EC 4.4.1.16). Catalysed by cysteine desulfurase / selenocysteine lyase: QMO80_000298.
  Selenate => Adenylyl selenate. ATP + Selenate <=> Diphosphate + Adenylyl selenate (R04929, EC 2.7.7.4). Catalysed by sulfate adenylyltransferase subunit 1: cysN (QMO80_001442); sulfate adenylyltransferase subunit 2: cysD (QMO80_001441).
  Selenohomocysteine => L-Selenomethionine. Selenohomocysteine + 5-Methyltetrahydropteroyltri-L-glutamate <=> L-Selenomethionine + Tetrahydropteroyltri-L-glutamate (R09365, EC 2.1.1.13). Catalysed by 5-methyltetrahydrofolate--homocysteine methyltransferase: metH (QMO80_003982).
  Selenite => Hydrogen selenide. Hydrogen selenide + 3 NADP+ + 3 H2O <=> Selenite + 3 NADPH + 5 H+ (R03596, EC 1.8.1.9). Catalysed by thioredoxin reductase (NADPH): trxB (QMO80_003911).
  Methylselenic acid => Methaneselenol. 2 NADPH + 2 H+ + Methylselenic acid <=> 2 NADP+ + 2 H2O + Methaneselenol (R09372, EC 1.8.1.9). Catalysed by thioredoxin reductase (NADPH): trxB.
